Nucleotide salvage pathway in Salmonella enterica subsp enterica serovar Newport str CVM 37978
Subsystem of AGORA2 Salmonella enterica subsp enterica serovar Newport str CVM 37978, a genome-scale metabolic model of Salmonella enterica subsp enterica serovar Newport str CVM 37978, version 2.01. It holds 4 reactions and 6 genes.

1. Adenine Phosphoribosyltransferase, EC 2.4.2.7, 2.4.2.8
   Adenine + 5-Phospho-alpha-D-ribose 1-diphosphate → AMP + Diphosphate  (cytosol)
   Genes: SEEN978_RS31025 or WP_000127350.1
   Rhea 16612; KEGG R00190; MetaNetX MNXR95482

2. Guanine Phosphoribosyltransferase, EC 2.4.2.22, 2.4.2.7, 2.4.2.8
   Guanine + 5-Phospho-alpha-D-ribose 1-diphosphate → GMP + Diphosphate  (cytosol)
   Genes: SEEN978_RS32325 or SEEN978_RS30225
   Rhea 25427; KEGG R01229; MetaNetX MNXR100409

3. Hypoxanthine Phosphoribosyltransferase (Hypoxanthine), EC 2.4.2.8
   Hypoxanthine + 5-Phospho-alpha-D-ribose 1-diphosphate → IMP + Diphosphate  (cytosol)
   Genes: SEEN978_RS32325
   Rhea 17976; KEGG R01132; MetaNetX MNXR100752

4. uracil phosphoribosyltransferase, EC 2.4.2.9
   5-Phospho-alpha-D-ribose 1-diphosphate + uracil → Diphosphate + UMP  (cytosol)
   Genes: unknown gene and (WP_000706208.1 or SEEN978_RS37600)
   KEGG R00966; MetaNetX MNXR105142